Path2Models BMID000000142351: Carbon fixation pathways in prokaryotes
Organism: Chlamydia psittaci 02DC15
12 reactions and 21 genes.
The model assigns no subsystems; reactions are grouped by the KEGG pathway of their KEGG reaction, so a group may be only a fragment of its pathway. Arrows are two-way because the pipeline did not curate directions.

reaction | equation | compartment | EC | gene rule | PMID
MNXR4958_i: Succinate:CoA ligase (ADP-forming) | ADP + phosphate + succinyl-CoA(5-) ⇌ CoA + succinate(2-) + ATP | intracellular | 6.2.1.4, 6.2.1.5 | CPS0B_0840 or CPS0B_0841 | -
MNXR55430_i: Succinate:(acceptor) oxidoreductase | H(+) + succinate(2-) + FAD ⇌ H(+) + FADH2 + fumarate(2-) | intracellular | 1.3.5.1, 1.3.99.1 | CPS0B_1034 or CPS0B_1035 or CPS0B_1036 | -
MNXR2338_i: (S)-malate hydro-lyase (fumarate-forming) | H2O + fumarate(2-) ⇌ (S)-malate | intracellular | 4.2.1.2 | CPS0B_0802 | -
MNXR3464_i: (S)-malate:NAD+ oxidoreductase | H(+) + NADH(2-) + oxaloacetate ⇌ NAD(+) + (S)-malate | intracellular | 1.1.1.299, 1.1.1.37, 1.1.1.38 | CPS0B_0787 | -
MNXR14596_i: succinyl-CoA:malate CoA-transferase | succinyl-CoA(5-) + (S)-malate ⇌ (S)-malyl-CoA + succinate(2-) | intracellular | 2.8.3.- | CPS0B_0840 or CPS0B_0841 | -
MNXR358_i: Acetyl-CoA:carbon-dioxide ligase (ADP-forming) | H(+) + malonyl-CoA(5-) + ADP + phosphate ⇌ acetyl-CoA(4-) + ATP + bicarbonate | intracellular | 6.4.1.2 | CPS0B_0380 or CPS0B_0416 or CPS0B_0601 or CPS0B_0602 | -
MNXR56605_i: pyruvate:ferredoxin 2-oxidoreductase (CoA-acetylating) | H(+) + CO(2) + reduced ferredoxin + acetyl-CoA(4-) ⇌ CoA + oxidized ferredoxin + pyruvate | intracellular | 1.2.7.-, 1.2.7.1 | CPS0B_0520 or CPS0B_0521 or CPS0B_0522 or CPS0B_0998 | -
MNXR3972_i: 2-oxoglutarate:ferredoxin oxidoreductase (decarboxylating) | 2 H(+) + CO(2) + 2 reduced ferredoxin + succinyl-CoA(5-) ⇌ CoA + 2 oxidized ferredoxin + 2-oxoglutarate | intracellular | 1.2.7.3 | CPS0B_0246 or CPS0B_0459 or CPS0B_0460 or CPS0B_0998 | -
MNXR4414_i: ATP:pyruvate,water phosphotransferase | H2O + pyruvate + ATP ⇌ 2 H(+) + AMP + phosphoenolpyruvate + phosphate | intracellular | 2.7.9.2 | CPS0B_0727 | -
MNXR4381_i: phosphate:oxaloacetate carboxy-lyase (adding phosphate;phosphoenolpyruvate-forming) | H(+) + oxaloacetate + phosphate ⇌ CO(2) + H2O + phosphoenolpyruvate | intracellular | 4.1.1.31 | CPS0B_0979 | -
MNXR3642_i: 5,10-methylenetetrahydrofolate:NADP+ oxidoreductase | (6R)-5,10-methylenetetrahydrofolate + NADP(+) ⇌ (6R)-5,10-methenyltetrahydrofolate + NADPH | intracellular | 1.5.1.5 | CPS0B_0491 | -
MNXR3641_i: 5,10-Methenyltetrahydrofolate 5-hydrolase (decyclizing) | H2O + (6R)-5,10-methenyltetrahydrofolate ⇌ H(+) + 10-formyltetrahydrofolate(2-) | intracellular | 3.5.4.9, 6.3.4.3 | CPS0B_0491 | -

Genes: CPS0B_0840, CPS0B_0841, CPS0B_0802, CPS0B_0787, CPS0B_0380, CPS0B_0416, CPS0B_0601, CPS0B_0602, CPS0B_1034, CPS0B_1035, CPS0B_1036, CPS0B_0491, CPS0B_0520, CPS0B_0521, CPS0B_0522, CPS0B_0998, CPS0B_0979, CPS0B_0727, CPS0B_0246, CPS0B_0459, CPS0B_0460